Steroid degradation - Bacillus thuringiensis serovar thuringiensis IS5056
KEGG pathway btht00984
Organism: Bacillus thuringiensis serovar thuringiensis IS5056 (Prokaryotes > Bacteria > Bacilli > Bacillus)
Genes are placed on KEGG's reference pathway by orthology. The organism may not use every step.
Only part of this genome's gene assignments is listed here.
Class: Metabolism > Xenobiotics biodegradation and metabolism

Reactions:
3-[(3aS,4S,5R,7aS)-5-Hydroxy-7a-methyl-1-oxooctahydro-1H-inden-4-yl]-3-oxopropanoyl-CoA => Acetyl-CoA + (3aS,4S,5R,7aS)-5-Hydroxy-7a-methyl-1-oxooctahydro-1H-indene-4-carboxyl-CoA. 3-[(3aS,4S,5R,7aS)-5-Hydroxy-7a-methyl-1-oxooctahydro-1H-inden-4-yl]-3-oxopropanoyl-CoA + CoA <=> (3aS,4S,5R,7aS)-5-Hydroxy-7a-methyl-1-oxooctahydro-1H-indene-4-carboxyl-CoA + Acetyl-CoA (R13479, EC 2.3.1.16). Catalysed by acetyl-CoA acyltransferase: H175_ch5147.
9-Carboxy-6-methyl-3,7-dioxononanoyl-CoA => Acetyl-CoA + 7-Carboxy-4-methyl-5-oxoheptanoyl-CoA. 9-Carboxy-6-methyl-3,7-dioxononanoyl-CoA + CoA <=> 7-Carboxy-4-methyl-5-oxoheptanoyl-CoA + Acetyl-CoA (R13483, EC 2.3.1.16). Catalysed by acetyl-CoA acyltransferase: H175_ch5147.
3,24-Dioxocholest-4-en-26-oyl-CoA => Propanoyl-CoA + 3-Oxochol-4-en-24-oyl-CoA. 3,24-Dioxocholest-4-en-26-oyl-CoA + CoA <=> 3-Oxochol-4-en-24-oyl-CoA + Propanoyl-CoA (R13467, EC 2.3.1.16). Catalysed by acetyl-CoA acyltransferase: H175_ch5147.
3,22-Dioxochol-4-en-24-oyl-CoA => Acetyl-CoA + 3-Oxopregnene-20-carboxyl-CoA. 3,22-Dioxochol-4-en-24-oyl-CoA + CoA <=> 3-Oxopregnene-20-carboxyl-CoA + Acetyl-CoA (R13471, EC 2.3.1.16). Catalysed by acetyl-CoA acyltransferase: H175_ch5147.
